Diel_AraGEM_completed (LucianaMartins26/DielModels): Exchange and demand reactions
Organism: Arabidopsis thaliana
44 reactions.

Boundary reactions, cytosol Day, leaves the system: Folate_c Day; Riboflavin_c Day; Biotin_c Day; Chlorophyll a_c Day; Ubiquinone_c Day; Thiamin_c Day; Nicotinamide_c Day; CoA_c Day.
Boundary reactions, cytosol Day, enters the system: CO2_c Day; Hydrogen sulfide_c Day; Orthophosphate_c Day.
Boundary reactions, cytosol Day, both ways: Oxygen_c Day.
Boundary reactions, cytosol Day, closed by default: L-Glutamate_c Day; L-Glutamine_c Day; L-Aspartate_c Day; L-Alanine_c Day; L-Serine_c Day; Maltose_c Day.
Boundary reactions, plastid Day, enters the system: hv_p Day.
Boundary reactions, cytosol Night, leaves the system: Folate_c Night; Riboflavin_c Night; Biotin_c Night; Chlorophyll a_c Night; Ubiquinone_c Night; Thiamin_c Night; Nicotinamide_c Night; CoA_c Night.
Boundary reactions, cytosol Night, enters the system: CO2_c Night; Hydrogen sulfide_c Night; Sulfate_c Night; Orthophosphate_c Night.
Boundary reactions, cytosol Night, both ways: H2O_c Night; Oxygen_c Night; Nitrate_c Night; NH3_c Night.
Boundary reactions, cytosol Night, closed by default: L-Glutamate_c Night; L-Glutamine_c Night; L-Aspartate_c Night; L-Alanine_c Night; L-Serine_c Night; alpha-D-Glucose_c Night; Maltose_c Night; Sucrose_c Night.
Boundary reactions, plastid Night, closed by default: hv_p Night.